Exchange and demand reactions in Campylobacter jejuni subsp. jejuni 00-2538
Subsystem of 1380768.3 (emmamglass/PATHGENN), a genome-scale metabolic model of Campylobacter jejuni subsp. jejuni 00-2538. It holds 44 reactions.

Boundary reactions, cytosol, both ways: Sulfate; Tetrathionate; 2-Oxoglutarate; N2; Oxaloacetate.
Boundary reactions, extracellular, both ways: Mn2+; L-Methionine; L-Lysine; L-Tryptophan; K+; L-Leucine; L-Threonine; L-Valine; HYXN; Mg; L-Alanine; Pyridoxol; L-Tyrosine; L-Isoleucine; Riboflavin; Na+; L-Arginine; Nicotinamide; L-Cysteine; Co2+; Cl-; Folate; Ca2+; PAN; Cytosine; BIOT; Phosphate; Fe2+; L-Histidine; L-Asparagine; L-Aspartate; L-Glutamine; L-Glutamate; Glycine; L-Phenylalanine; L-Proline; L-Serine; D-Glucose.
Boundary reactions, cytosol, leaves the system: Biomass.